One subsystem of Path2Models BMID000000142094, a genome-scale metabolic model of Bacillus subtilis QB928: 3 reactions and 3 genes.
The model assigns no subsystems; reactions are grouped by the KEGG pathway of their KEGG reaction, so a group may be only a fragment of its pathway. Arrows are two-way because the pipeline did not curate directions.

1. Glutathione: 15-HPETE oxidoreductase, EC 1.11.1.9
   15(S)-HPETE(1-) + 2 glutathione ⇌ glutathione disulfide(2-) + H2O + 15(S)-HETE(1-)  (intracellular)
   Genes: B657_21900

2. Glutathione: 5-HPETE oxidoreductase, EC 1.11.1.9
   2 glutathione + 5(S)-HPTE ⇌ glutathione disulfide(2-) + H2O + 5-hydroxy-6E,8Z,11Z,14Z-icosatetraenoate  (intracellular)
   Genes: B657_21900

3. (5-Glutamyl)-peptide:amino-acid 5-glutamyltransferase, EC 2.3.2.2
   H(+) + an L-amino acid + leukotriene C4 ⇌ 5-L-glutamyl amino acid + leukotriene D4  (intracellular)
   Genes: B657_18410 or B657_36100

Subsystem: Arachidonic acid metabolism